AGORA2 Klebsiella pneumoniae PR04: Taurine and hypotaurine metabolism
Organism: Klebsiella pneumoniae PR04
3 reactions and 7 genes.
Reactions are grouped by the subsystem they have in other AGORA2 strains.

- L-cysteate(1-) + H+ => CO2 + Taurine in the cytoplasm. 3-Sulfoalanine Carboxy-Lyase (EC 4.1.1.15, 4.1.1.29), encoded by WP_004149805.1.
- L-arginine + Taurine <=> Ornithine + Taurocyamine in the cytoplasm. L-arginine:taurine amidinotransferase, encoded by WP_004174884.1 or G421_RS05125 or G421_RS17945 or WP_002887897.1 or G421_RS23305.
- H2O + Hypotaurine + NAD+ <=> H+ + NADH + Taurine in the cytoplasm. Hypotaurine:NAD+ Oxidoreductase, encoded by WP_002921271.1.